One subsystem of Reduced_model_CF_ZeLa_P8_Bio148 (LewisLabUCSD/iCHO3K), a genome-scale metabolic model of an organism or community that the file does not name: 9 reactions and 28 genes.

reaction | equation | compartment | EC | gene rule | PMID
Core 2 acetylglucosaminyltransferase, Golgi apparatus | udp-n-acetyl-d-glucosamine + t antigen (core 1) → H+ + udp c9h11n2o12p2 + core2 g | Golgi apparatus | 2.4.1.102 | Gcnt1 or Gcnt3 or Gcnt4 | -
Core 3 beta-GlcNAc-transferase, Golgi apparatus | udp-n-acetyl-d-glucosamine + tn antigen g → H+ + udp c9h11n2o12p2 + core3 g | Golgi apparatus | 2.4.1.147 | B3gnt6 | -
Core 4 beta6-GalNAc-transferase, Golgi apparatus | udp-n-acetyl-d-glucosamine + core3 g → H+ + udp c9h11n2o12p2 + core4 g | Golgi apparatus | 2.4.1.148 | Gcnt3 | -
Core 6 beta-GlcNAc-transferase A, Golgi apparatus | udp-n-acetyl-d-glucosamine + tn antigen g → H+ + udp c9h11n2o12p2 + core6 g | Golgi apparatus | - | Gcnt1 | -
N-acetylgalactosamine 4-beta-galactosyltransferase, Golgi apparatus | udpgalactose + core6 g → H+ + udp c9h11n2o12p2 + f1alpha | Golgi apparatus | - | B4galt5 | -
GalNAc transferase, Golgi apparatus | udp-n-acetyl-d-galactosamine + protein-linked serine or threonine residue (o-glycosylation site) → H+ + udp c9h11n2o12p2 + tn antigen g | Golgi apparatus | - | Galnt6 or Galnt1 or Galnt2 or Galnt13 or Galnt8 or Galnt7 or Galnt15 or Galnt3 or Galnt9 or Galnt10 or Galnt5 or Galnt11 or Galnt12 or LOC100765247 or Galnt14 or Galnt18 or Galnt16 or Galnt17 or Galntl6 | -
N-acetylgalactosamine 3-beta-galactosyltransferase, Golgi apparatus | udpgalactose + tn antigen g → H+ + udp c9h11n2o12p2 + t antigen (core 1) | Golgi apparatus | 2.4.1.122 | C1galt1 | -
GlcNAc transferase, Golgi apparatus | udp-n-acetyl-d-glucosamine + protein-linked serine or threonine residue (o-glycosylation site) → H+ + udp c9h11n2o12p2 + bigg id not found in bigg | Golgi apparatus | - | Eogt or Ogt | -
O-GlcNAcase | h2o + bigg id not found in bigg → protein-linked serine or threonine residue (o-glycosylation site) + n-acetyl-d-glucosamine | Golgi apparatus | - | Oga | -

Subsystem: O-GLYCAN SYNTHESIS